1033744.3 (emmamglass/ProbioticsAndWomensHealth): genome-scale metabolic model of Peptoniphilus senegalensis JC140
File 1033744.3.sbml in the GitHub repository emmamglass/ProbioticsAndWomensHealth.

The model has 798 reactions, 849 metabolites and 516 genes. Metabolites by compartment: cytosol 800, extracellular 49.
The model file names no subsystems; reactions are grouped by the subsystem or pathway that their identifiers have in BiGG, VMH, KEGG or MetaCyc, so a group may be only a fragment of its pathway.

Subsystems (reactions, genes):
- Reactions with no subsystem: 98, 85
- Purine metabolism: 65, 61
- Pyrimidine metabolism: 59, 50
- Exchange and demand reactions: 50, 0
- Transport: 42, 0
- Fatty acid biosynthesis: 19, 4
- Cysteine and methionine metabolism: 18, 25
- Glycine, serine and threonine metabolism: 18, 20
- Arginine and proline metabolism: 18, 19
- Porphyrin and chlorophyll metabolism: 15, 20
- Glycolysis / Gluconeogenesis: 15, 20
- One carbon pool by folate: 14, 9
- Alanine, aspartate and glutamate metabolism: 13, 16
- Nicotinate and nicotinamide metabolism: 13, 18
- Glycerophospholipid metabolism: 12, 12
- Folate biosynthesis: 12, 9
- Phenylalanine, tyrosine and tryptophan biosynthesis: 11, 11
- Terpenoid backbone biosynthesis: 11, 10
- Pentose phosphate pathway: 11, 11
- Pyruvate metabolism: 10, 12
- Phenylalanine metabolism: 10, 16
- Pantothenate and CoA biosynthesis: 10, 7
- Propanoate metabolism: 10, 15
- Riboflavin metabolism: 9, 8
- Lysine biosynthesis: 9, 8
- Ubiquinone and other terpenoid-quinone biosynthesis: 8, 10
- Peptidoglycan biosynthesis: 8, 10
- Amino sugar and nucleotide sugar metabolism: 8, 9
- Glyoxylate and dicarboxylate metabolism: 8, 12
- Drug metabolism - other enzymes: 8, 10
- Butanoate metabolism: 7, 8
- Fructose and mannose metabolism: 7, 8
- Methane metabolism: 7, 6
- Thiamine metabolism: 7, 6
- Tryptophan metabolism: 7, 9
- Selenocompound metabolism: 6, 15
- Histidine metabolism: 6, 8
- Chloroalkane and chloroalkene degradation: 6, 3
- Nitrogen metabolism: 5, 8
- Glycerolipid metabolism: 5, 9
- Glutathione metabolism: 5, 6
- Pentose and glucuronate interconversions: 5, 5
- Galactose metabolism: 5, 2
- Fatty Acid Degradation: 4, 8
- D-Glutamine and D-glutamate metabolism: 4, 5
- Chlorocyclohexane and chlorobenzene degradation: 4, 1
- Vitamin B6 metabolism: 3, 2
- Cyanoamino acid metabolism: 3, 2
- Taurine and hypotaurine metabolism: 3, 7
- Nitrotoluene degradation: 3, 1
- Citrate cycle (TCA cycle): 3, 5
- Aminobenzoate degradation: 3, 5
- Styrene degradation: 3, 6
- Starch and sucrose metabolism: 2, 2
- Carbon fixation in photosynthetic organisms: 2, 2
- Biotin metabolism: 2, 2
- Lipopolysaccharide biosynthesis: 2, 2
- Sulfur metabolism: 2, 3
- Butirosin and neomycin biosynthesis: 2, 3
- beta-Alanine metabolism: 2, 2
- Valine, leucine and isoleucine degradation: 2, 1
- Limonene and pinene degradation: 2, 2
- Aminoacyl-tRNA biosynthesis: 2, 3
- Valine, leucine and isoleucine biosynthesis: 2, 1
- D-Alanine metabolism: 2, 2
- Benzoate degradation: 2, 2
- Inositol phosphate metabolism: 2, 1
- capsaicin biosynthesis: 2, 0
- Xylene degradation: 1, 2
- fatty acid beta-oxidation II (peroxisome): 1, 4
- superpathway of seleno-compound metabolism: 1, 2
- Phenylpropanoid biosynthesis: 1, 1
- enterobacterial common antigen biosynthesis: 1, 1
- pyruvate fermentation to acetate and lactate I: 1, 1
- superpathway of cytosolic glycolysis (plants), pyruvate dehydrogenase and TCA cycle: 1, 1
- glycerol degradation V: 1, 1
- citrate lyase activation: 1, 1
- Glycosphingolipid biosynthesis - ganglio series: 1, 2
- Ether lipid metabolism: 1, 1
- molybdenum cofactor biosynthesis: 1, 2
- Ascorbate and aldarate metabolism: 1, 1
- Biosynthesis of ansamycins: 1, 1
- beta-alanine biosynthesis II: 1, 2
- Biosynthesis of unsaturated fatty acids: 1, 1
- Fatty acid elongation: 1, 1
- S-methyl-5'-thioadenosine degradation III: 1, 1
- Polyketide sugar unit biosynthesis: 1, 1
- Lysine degradation: 1, 1
- acetyl-CoA fermentation to butanoate II: 1, 1
- Streptomycin biosynthesis: 1, 1
- Caprolactam degradation: 1, 1
- Monoterpenoid biosynthesis: 1, 0
- Bisphenol degradation: 1, 0
- fatty acid salvage: 1, 0
- nitrogen fixation II (flavodoxin): 1, 0
- iron reduction and absorption: 1, 0
- rubber biosynthesis: 1, 0
- oleoresin monoterpene volatiles biosynthesis: 1, 0
- glycolate degradation II: 1, 0
- Carbon fixation pathways in prokaryotes: 1, 0
- L-lysine biosynthesis I: 1, 0
- L-proline biosynthesis II (from arginine): 1, 0
- nitrate reduction V (assimilatory): 1, 0
- homolactic fermentation: 1, 0
- nitrite-dependent anaerobic methane oxidation: 1, 0
- Tyrosine metabolism: 1, 0
- poly(ribitol phosphate) wall teichoic acid biosynthesis I (B. subtilis): 1, 0
- L-lysine degradation VI: 1, 0
- 4-aminophenol degradation: 1, 0
- nitrate reduction I (denitrification): 1, 0
- L-lysine degradation XI (mammalian): 1, 0
- superpathway of phospholipid biosynthesis I (bacteria): 1, 0
- L-methionine biosynthesis IV (archaea): 1, 0

Biomass reaction Biomass Reaction: 0.4 Protein biosynthesis + 0.15 RNA transcription + 0.05 DNA replication + 0.05 Lipid + 0.2 Cell Wall polymer + 0.2 Cofactor Pool + 20 H2O + 20 ATP => Biomass + 20 ADP + 20 Phosphate